One subsystem of A_odontolyticus (behzadk/ParaGEM), a genome-scale metabolic model of an organism or community that the file does not name: 3 reactions.
The model file names no subsystems; reactions are grouped by the subsystem or pathway that their identifiers have in BiGG, VMH, KEGG or MetaCyc, so a group may be only a fragment of its pathway.

1. 3-hydroxyacyl-CoA dehydratase (3-hydroxyisobutyryl-CoA) (mitochondria), EC 4.2.1.17
   H2O + 2-Methylprop-2-enoyl-CoA → (S)-3-Hydroxyisobutyryl-CoA  (cytosol)

2. 2-oxoisovalerate dehydrogenase (acylating; 3-methyl-2-oxopentanoate), EC 1.2.1.25
   (S)-3-Methyl-2-oxopentanoate + CoA + NAD+ → CO2 + NADH + 2-Methylbutanoyl-CoA  (cytosol)

3. 2-oxoisovalerate dehydrogenase (acylating; 4-methyl-2-oxopentaoate), EC 1.2.1.25
   4-Methyl-2-oxopentanoate + CoA + NAD+ → CO2 + NADH + Isovaleryl-CoA  (cytosol)

Subsystem: Valine, leucine and isoleucine degradation